One subsystem of EMBL GEMs Prevotella enoeca F0113, a genome-scale metabolic model of Prevotella enoeca F0113: 4 reactions and 2 genes.
The model file names no subsystems; reactions are grouped by the subsystem or pathway that their identifiers have in BiGG, VMH, KEGG or MetaCyc, so a group may be only a fragment of its pathway.

- 4-Amino-5-hydroxymethyl-2-methylpyrimidine + CTP => 4-Amino-2-methyl-5-phosphomethylpyrimidine + CDP + H+ in the cytosol. Hydroxymethylpyrimidine kinase (CTP), encoded by WP_060544550.1.
- 4-Amino-5-hydroxymethyl-2-methylpyrimidine + UTP => 4-Amino-2-methyl-5-phosphomethylpyrimidine + H+ + UDP in the cytosol. Hydroxymethylpyrimidine kinase (UTP), encoded by WP_060544550.1.
- 4-Amino-5-hydroxymethyl-2-methylpyrimidine + GTP => 4-Amino-2-methyl-5-phosphomethylpyrimidine + GDP + H+ in the cytosol. Hydroxymethylpyrimidine kinase (GTP), encoded by WP_060544550.1.
- D-4'-Phosphopantothenate + CTP + L-Cysteine => N-((R)-4-Phosphopantothenoyl)-L-cysteine + CDP + H+ + Phosphate in the cytosol. Phosphopantothenate-cysteine ligase (EC 6.3.2.5), encoded by WP_060544540.1.

Genes: WP_060544550.1, WP_060544540.1

Subsystem: Vitamins and Cofactor Biosynthesis